purine deoxyribonucleosides degradation I in an organism or community that the file does not name
Subsystem of GCA_025148125.1 (dienerlab/2026_strain_course), a genome-scale metabolic model of an organism or community that the file does not name. It holds 13 reactions and 1 gene.

reaction | equation | compartment | EC | gene rule | PMID
rxn01137_c0: Adenosine aminohydrolase | H2O + H+ + Adenosine → NH3 + Inosine | cytosol | 3.5.4.4 | - | -
rxn01358_c0: inosine:phosphate alpha-D-ribosyltransferase | Phosphate + Inosine ⇌ Ribose 1-phosphate + HYXN | cytosol | 2.4.2.1 | CP102267_1_416 | -
rxn01985_c0: Deoxyinosine:orthophosphate ribosyltransferase | Phosphate + Deoxyinosine ⇌ HYXN + deoxyribose-1-phosphate | cytosol | 2.4.2.1 | CP102267_1_416 | -
rxn01446_c0: Deoxyguanosine:orthophosphate ribosyltransferase | Phosphate + Deoxyguanosine ⇌ Guanine + deoxyribose-1-phosphate | cytosol | 2.4.2.1 | CP102267_1_416 | -
rxn01548_c0: guanosine:phosphate alpha-D-ribosyltransferase | Phosphate + Guanosine ⇌ Ribose 1-phosphate + Guanine | cytosol | 2.4.2.1 | CP102267_1_416 | -
rxn01138_c0: Adenosine:phosphate alpha-D-ribosyltransferase | Phosphate + Adenosine ⇌ Adenine + Ribose 1-phosphate | cytosol | 2.4.2.1 | CP102267_1_416 | -
rxn01859_c0: Deoxyadenosine:orthophosphate ribosyltransferase | Phosphate + Deoxyadenosine ⇌ Adenine + deoxyribose-1-phosphate | cytosol | 2.4.2.1 | CP102267_1_416 | -
rxn01799_c0: deoxyuridine:orthophosphate 2-deoxy-D-ribosyltransferase | Phosphate + Deoxyuridine ⇌ Uracil + deoxyribose-1-phosphate | cytosol | 2.4.2.3, 2.4.2.2 | CP102267_1_416 | -
rxn01684_c0: purine-nucleoside:phosphate ribosyltransferase | Phosphate + Nebularine ⇌ Ribose 1-phosphate + Purine | cytosol | 2.4.2.1 | CP102267_1_416 | -
rxn01646_c0: N-Ribosylnicotinamide:orthophosphate ribosyltransferase | Phosphate + N-Ribosylnicotinamide → H+ + Ribose 1-phosphate + Nicotinamide | cytosol | 2.4.2.1 | CP102267_1_416 | -
rxn01647_c0: Nicotinate D-ribonucleoside:orthophosphate ribosyltransferase | Phosphate + Nicotinate D-ribonucleoside → H+ + Ribose 1-phosphate + Niacin | cytosol | 2.4.2.1 | CP102267_1_416 | -
rxn01649_c0: Xanthosine:orthophosphate ribosyltransferase | Phosphate + Xanthosine → Ribose 1-phosphate + XAN | cytosol | 2.4.2.1 | CP102267_1_416 | -
rxn01858_c0: Deoxyadenosine aminohydrolase | H2O + H+ + Deoxyadenosine → NH3 + Deoxyinosine | cytosol | 3.5.4.4 | - | -